# Mycolic acid biosynthesis - Sulfitobacter sp. D7
KEGG pathway suld00074
Organism: Sulfitobacter sp. D7 (Prokaryotes > Bacteria > Alphaproteobacteria > Sulfitobacter)
Genes are placed on KEGG's reference pathway by orthology. The organism may not use every step.
Class: Metabolism > Lipid metabolism

Reactions:
* Malonyl-CoA + Acyl-carrier protein => Malonyl-[acyl-carrier protein]. Malonyl-CoA + Acyl-carrier protein <=> CoA + Malonyl-[acyl-carrier protein] (R01626, EC 2.3.1.39). Catalysed by [acyl-carrier-protein] S-malonyltransferase: B5M07_07695.
* Apo-[acyl-carrier protein] => Acyl-carrier protein. CoA + Apo-[acyl-carrier protein] <=> Adenosine 3',5'-bisphosphate + Acyl-carrier protein (R01625, EC 2.7.8.7). Catalysed by holo-[acyl-carrier protein] synthase: B5M07_15665.

Other genes on the map:
* B5M07_07715: acyl carrier protein [K02078]
* B5M07_09125: phosphopantetheine-binding protein [K02078]
